One subsystem of BU (cumbof/muODE), a genome-scale metabolic model of an organism or community that the file does not name: 7 reactions and 2 genes.

1. fumarate reductase, EC 1.3.5.1
   Fumarate + Menaquinol 8 -> Succinate + Menaquinone 8  (cytosol)
   Genes: CP102263_1_833 or CP102263_1_940

2. fumarate reductase complex (i.e. FRD, involved in anaerobic respiration, repressed in aerobic respiration), EC 1.3.5.1
   Succinate + Ubiquinone-8 -> Fumarate + Ubiquinol-8  (cytosol)
   Genes: CP102263_1_833 or CP102263_1_940

3. fumarate reductase, EC 1.3.5.1
   Fumarate + 2-Demethylmenaquinol 8 -> Succinate + 2-Demethylmenaquinone 8  (cytosol)
   Genes: CP102263_1_833 or CP102263_1_940

4. Succinic dehydrogenase, EC 1.3.5.1
   Succinate + Ubiquinone-6 -> Fumarate + Ubiquinol-6  (cytosol)
   Genes: CP102263_1_833 or CP102263_1_940

5. fumarate reductase, EC 1.3.5.1
   Fumarate + Menaquinol6 -> Succinate + Menaquinone6  (cytosol)
   Genes: CP102263_1_833 or CP102263_1_940

6. succinate dehydrogenase (menaquinol 7:0 proton), EC 1.3.5.1
   Fumarate [cytosol] + mql7 [extracellular space] <-> Succinate [cytosol] + Menaquinone 7 [extracellular space]
   Genes: CP102263_1_833 or CP102263_1_940

7. succinate dehydrogenase (methylmenaquinol 7: 0proton), EC 1.3.5.1
   Fumarate [cytosol] + methymenaquinol 7 [extracellular space] -> Succinate [cytosol] + methylmenaquinone 7 [extracellular space]
   Genes: CP102263_1_833 or CP102263_1_940

Genes: CP102263_1_833, CP102263_1_940

Subsystem: succinate to plastoquinol oxidase